Cardiolipin Biosynthesis CL(14:0/14:1(9Z)/20:1(13Z)/22:0) (SMP0007801, PW008659)

Organism: Saccharomyces cerevisiae
Category: Metabolic

Summary:
The biosynthesis of cardiolipin (CL) begins in the endoplasmic reticulum. Glycerone phosphate interacts with an NADPH resulting in the release of NADP and glycerol 3-phosphate. Glycerol 3-phosphate reacts with glycerol-3-phosphate O-acyltransferase resulting in the release of 1-acyl-sn-glycerol 3-phosphate (lysophosphatidic acid or LysoPA). The resulting compound reacts with an acyl-CoA via lysophosphatidate acyltransferase, resulting in the release of a phosphatidic acid (PA or 1,2-diacyl-sn-glycerol 3-phosphate). Phosphatidic acid is transported to the mitochondrial outer membrane. Once in, it gets transported into the mitochondrial inner membrane. The phosphatidic acid reacts with cytidine triphosphate through a phosphatidate cytidyltransferase resulting in the release of a CDP-diacylglycerol (CDP-DG). The resulting compound reacts with a glycerol 3-phosphate through a CDP-diacylglycerol-glycerol-3-phosphate 3-phosphatidyltransferase resulting in the release of cytidine monophosphate and phosphatidylglycerophosphate (PGP). PGP reacts with phosphatidylglycerophosphatase GEP4 resulting in the release of phosphatidylglycerol (PG). PG reacts with a CDP-DG through a cardiolipin synthase resulting in the release of CL and cytidine monophosphate. Cardiolipin remodelling begins with the removal of an acyl chain to form 1-monolysocardiolipin (1-MLCL) via the lipase Cld1p. This is followed by the enzyme Taz1p transferring an acyl chain from a phospholipid (e.g. phosphatidylcholine) to reform cardiolipin.

Steps:
1. Hydrogen Ion + Glycerone phosphate + NADPH => NADP + Glycerol 3-phosphate
2. (2E)-Hexadecenoyl-CoA + Glycerol 3-phosphate => Coenzyme A + 1-palmitoylglycerol 3-phosphate; enzyme: Glycerol-3-phosphate O-acyltransferase (GPT2, SCT1)
3. Palmityl-CoA + 1-palmitoylglycerol 3-phosphate => Coenzyme A + PA(14:0/14:1(9Z)); enzyme: oleoyl-CoA: lysophosphatidate acyltransferase (LOA1, ALE1, TGL4, SLC1, TGL5)
4. Transport: PA(14:0/14:1(9Z)) [Mitochondrial Outer Membrane] => PA(14:0/14:1(9Z)) [Inner Membrane]; transporter: Ups1/Mdm35p heterodimer (UPS1, MDM35)
5. Transport: PA(14:0/14:1(9Z)) [Endoplasmic Reticulum] => PA(14:0/14:1(9Z)) [Mitochondrial Outer Membrane]; transporter: ERMES COMPLEX (MMM1, MDM12, MDM10, MDM34)
6. PA(14:0/14:1(9Z)) + Cytidine triphosphate + Hydrogen Ion => CDP-DG(14:0/14:1(9Z)) + Pyrophosphate; enzyme: Phosphatidate cytidylyltransferase (CDS1, TAM41); EC 2.7.7.41
7. CDP-DG(14:0/14:1(9Z)) + Glycerol 3-phosphate => Cytidine monophosphate + PGP(16:0/16:0) + Hydrogen Ion; enzyme: CDP-diacylglycerol--glycerol-3-phosphate 3-phosphatidyltransferase (PGS1); EC 2.7.8.5
8. Water + PGP(16:0/16:0) => PG(16:0/16:0) + Phosphate; enzyme: Phosphatidylglycerophosphatase GEP4, mitochondrial (GEP4); EC 3.1.3.27
9. PG(16:0/16:0) + CDP-DG(20:1(13Z)/22:0) => Cytidine monophosphate + CL(14:0/14:1(9Z)/20:1(13Z)/22:0) + Hydrogen Ion; enzyme: Cardiolipin synthase (CMP-forming) (CRD1); EC 2.7.8.41
10. CL(14:0/14:1(9Z)/20:1(13Z)/22:0) => CL(14:0/14:1(9Z)/20:1(13Z)/22:0) (the change is not specified)
11. CL(14:0/14:1(9Z)/20:1(13Z)/22:0) => 1-MLCL(0:0/16:0/16:0/16:0); enzyme: lipase Cldp1 (CENPK1137D_3078)
12. 1-MLCL(0:0/16:0/16:0/16:0) => 2-MLCL(16:0/16:0/16:0/0:0)
13. 2-MLCL(16:0/16:0/16:0/0:0) => 2-MLCL(16:0/16:0/16:0/0:0) (the change is not specified)
14. 2-MLCL(16:0/16:0/16:0/0:0) => CL(14:0/14:1(9Z)/20:1(13Z)/22:0); enzyme: transacylase Taz1p (CENPK1137D_1833)

Proteins:
Glycerol-3-phosphate O-acyltransferase 2 (GPT2, P36148); Glycerol-3-phosphate O-acyltransferase 1 (SCT1, P32784); acyl-CoA:lyso-phospholipid acyltransferase (ALE1, Q08548); Probable 1-acyl-sn-glycerol-3-phosphate acyltransferase (SLC1, P33333); Lipase 4 (TGL4, P36165); Lysophosphatidic acid:oleoyl-CoA acyltransferase 1 (LOA1, Q06508); Lipase 5 (TGL5, Q12043); CDP-diacylglycerol--glycerol-3-phosphate 3-phosphatidyltransferase (PGS1, P25578); Phosphatidate cytidylyltransferase, mitochondrial (TAM41, P53230); Phosphatidylglycerophosphatase GEP4, mitochondrial (GEP4, P38812); Protein UPS1, mitochondrial (UPS1, Q05776); Mitochondrial distribution and morphology protein 34 (MDM34, P53083); Phosphatidate cytidylyltransferase (CDS1, P38221); Mitochondrial distribution and morphology protein 35 (MDM35, O60200); Maintenance of mitochondrial morphology protein 1 (MMM1, P41800); Mitochondrial distribution and morphology protein 10 (MDM10, P18409); Mitochondrial distribution and morphology protein 12 (MDM12, Q92328); Cardiolipin synthase (CMP-forming) (CRD1, Q07560); lipase Cldp1 (CENPK1137D_3078, N1P9W4); transacylase Taz1p (CENPK1137D_1833, N1NWI7)

Metabolites:
(2E)-Hexadecenoyl-CoA; 1-MLCL(0:0/16:0/16:0/16:0); 1-palmitoylglycerol 3-phosphate; 2-MLCL(16:0/16:0/16:0/0:0); CDP-DG(14:0/14:1(9Z)); CDP-DG(20:1(13Z)/22:0); CL(14:0/14:1(9Z)/20:1(13Z)/22:0); Coenzyme A; Cytidine monophosphate; Cytidine triphosphate; Glycerol 3-phosphate; Glycerone phosphate; Hydrogen Ion; NADP; NADPH; PA(14:0/14:1(9Z)); PG(16:0/16:0); PGP(16:0/16:0); Palmityl-CoA; Phosphate; Pyrophosphate; Water